AGORA2 Salmonella enterica subsp enterica serovar Enteritidis str SE8a: N-glycan degradation
Organism: Salmonella enterica subsp enterica serovar Enteritidis str SE8a
7 reactions and 8 genes.

reaction | equation | compartment | EC | gene rule | PMID
AFFH: alpha-L-fucoside fucohydrolase | alpha-L-Fucoside + Water ⇌ L-fucose + alcohol | cytosol | - | WP_000024767.1 | -
ANANBGANANT: CMP-N-acetylneuraminate:alpha-N-acetylneuraminyl-2,3-beta-D-galactoside alpha-2,8-N-acetylneuraminyltransferase | CMP-N-acetyl-beta-neuraminate(2-) + alpha-N-acetylneuraminosyl-(2->3)-beta-D-galactosyl-(1->4)-beta-D-glucosylceramide(1-) ⇌ CMP + GD3 + proton | cytosol | - | WP_000348077.1 or SEE8A_RS31330 | -
ANANGAANT: CMP-N-acetylneuraminate:alpha-N-acetylneuraminyl-2,3-beta-D-galactoside alpha-2,8-N-acetylneuraminyltransferase | alpha-N-Acetylneuraminyl-2,3-beta-D-galactosyl-R + CMP-N-acetyl-beta-neuraminate(2-) ⇌ alpha-N-Acetylneuraminyl-2,8-alpha-N-acetylneuraminyl-2,3-beta-D- galactosyl-R + CMP + proton | cytosol | - | SEE8A_RS31330 or WP_000348077.1 | -
ANH: Acylneuraminyl hydrolase | N-acetylneuraminate + GT1b ⇌ GQ1 + Water | cytosol | - | SEE8A_RS43670 or WP_000871548.1 | -
ANMNLH: Acylneuraminyl hydrolase | N-acetylneuraminate + D-galactosyl-N-acylsphingosine + proton ⇌ N-Acetylneuraminyl-Galactosylceramide + Water | cytosol | - | SEE8A_RS43670 or WP_000871548.1 | -
DCLMPDOH: Dolichyl-beta-D-mannosyl-phosphate dolichylphosphohydrolase | Dolichyl phosphate D-mannose, human liver homolog + 10 Water ⇌ dolichyl phosphate(2-) + 10 proton + 10 D-Mannose | cytosol | - | WP_000595624.1 | -
GALGGT: UDP-alpha-D-galactose:D-galactosyl-(1->4)-beta-D-glucosyl-R 3-beta-galactosyltransferase | D-Galactosyl-1,4-beta-D-glucosyl-R + UDP-D-galactose(2-) ⇌ D-Galactosyl-1,3-beta-D-galactosyl-1,4-beta-D-glucosyl-R + proton + UDP | cytosol | - | WP_000741216.1 or SEE8A_RS35615 | -

Genes: WP_000024767.1, WP_000348077.1, SEE8A_RS31330, SEE8A_RS43670, WP_000871548.1, WP_000595624.1, WP_000741216.1, SEE8A_RS35615